One subsystem of AGORA 1.03 Prevotella disiens FB035-09AN, a genome-scale metabolic model of Prevotella disiens FB035-09AN: 13 reactions and 16 genes.

1. aspartate-semialdehyde dehydrogenase, EC 1.2.1.11
   L-Aspartate 4-semialdehyde + NADP+ + phosphate <-> 4-Phospho-L-aspartate + H+ + NADPH  (cytosol)
   Genes: 866771.4.peg.1552

2. aspartate kinase, EC 2.7.2.4
   L-aspartate(1-) + ATP <-> 4-Phospho-L-aspartate + ADP  (cytosol)
   Genes: 866771.4.peg.280

3. 3-Phospho-D-glycerateNAD+ 2-oxidoreductase
   3-Phospho-D-glycerate + NAD+ <-> 3-phosphonatooxypyruvate(3-) + H+ + NADH  (cytosol)
   Genes: 866771.4.peg.2307 or 866771.4.peg.686

4. Phosphoserine Transaminase, EC 2.6.1.52
   3-phosphonatooxypyruvate(3-) + L-glutamate(1-) -> 2-Oxoglutarate + O-Phospho-L-serine  (cytosol)
   Genes: 866771.4.peg.685

5. Phosphoserine Phosphatase (L-Serine), EC 3.1.3.3
   H2O + O-Phospho-L-serine -> phosphate + L-serine  (cytosol)
   Genes: 866771.4.peg.1334 or 866771.4.peg.1921

6. Glycine Hydroxymethyltransferase, Reversible, EC 2.1.2.1
   L-serine + 5,6,7,8-Tetrahydrofolate <-> Glycine + H2O + 5,10-Methylenetetrahydrofolate  (cytosol)
   Genes: 866771.4.peg.1159

7. glycine-cleavage complex, EC 1.4.4.2
   Glycine + H+ + Lipoylprotein -> S-Aminomethyldihydrolipoylprotein + CO2  (cytosol)
   Genes: ((g.3459.peg.1579)) or ((g.3459.peg.1662))

8. glycine cleavage complex, EC 2.1.2.10
   S-Aminomethyldihydrolipoylprotein + 5,6,7,8-Tetrahydrofolate -> Dihydrolipolprotein + 5,10-Methylenetetrahydrofolate + Ammonium  (cytosol)
   Genes: ((g.3459.peg.1468) and (g.3459.peg.1340)) or ((g.3459.peg.1880))

9. glycine-cleavage complex, EC 1.8.1.4
   Dihydrolipolprotein + NAD+ -> H+ + Lipoylprotein + NADH  (cytosol)
   Genes: ((g.3459.peg.1735)) or ((g.3459.peg.1340)) or ((g.3459.peg.1340) and (g.3459.peg.1662) and (g.3459.peg.1579))

10. glycine C-acetyltransferase, EC 2.3.1.29, 2.3.1.37
   Acetyl-CoA + Glycine <-> L-2-amino-3-oxobutanoic acid + CoA  (cytosol)
   Genes: 866771.4.peg.859

11. L-2-amino-3-oxobutanoate decarboxylation (spontaneous), EC 1.1.1.381
   L-2-amino-3-oxobutanoic acid + H+ -> ammonioacetone + CO2  (cytosol)
   Genes: unknown gene

12. L-threonine dehydrogenase, EC 1.1.1.103
   NAD+ + L-threonine -> L-2-amino-3-oxobutanoic acid + H+ + NADH  (cytosol)
   Genes: 866771.4.peg.860

13. L-Threonine Deaminase, EC 4.3.1.19
   L-threonine -> 2-Oxobutanoate + Ammonium  (cytosol)

Genes: 866771.4.peg.1552, 866771.4.peg.280, g.3459.peg.1579, g.3459.peg.1662, g.3459.peg.1468, g.3459.peg.1340, g.3459.peg.1880, g.3459.peg.1735, 866771.4.peg.1159, 866771.4.peg.859, 866771.4.peg.2307, 866771.4.peg.686, 866771.4.peg.685, 866771.4.peg.1334, 866771.4.peg.1921, 866771.4.peg.860

Subsystem: Glycine, serine, alanine, and threonine metabolism